One subsystem of SYNPD (opencobra/COBRA.papers), a genome-scale metabolic model of Homo sapiens: 37 reactions and 31 genes.

reaction | equation | compartment | EC | gene rule | PMID
Hydrogen Peroxide Synthesis (NADPH Dependent) | Oxygen + H+ + NADPH -> Hydrogen Peroxide + NADP+ | cytosol | 1.6.3.1 | DUOX1 or DUOX2 or DUOX1 | 15677770, 15972824
Tyrosine 3-Monooxygenase | Oxygen + 5,6,7,8-Tetrahydrobiopterin + L-Tyrosine -> L-Dopa + 4A-Hydroxytetrahydrobiopterin | cytosol | 1.14.16.2 | TH or TH or TH | 10727395, 9920892
3-Hydroxy-L-Tyrosine Carboxy-Lyase | H+ + L-Dopa -> CO2 + Dopamine | cytosol | 4.1.1.28 | DDC | -
4- (2-Aminoethyl)-1, 2-Benzenediol:Oxygen Oxidoreductase (Deaminating) (Flavin-Containing) | H2O + Oxygen + Dopamine -> Hydrogen Peroxide + Ammonium + 3,4-Dihydroxyphenylacetaldehyde | cytosol | 1.4.3.6 | MAOB or AOC3 or AOC1 or AOC2 or AOC2 or MAOA | 15035803, 8920635, 9653080
3, 4-Dihydroxyphenylacetaldehyde:NAD+ Oxidoreductase | H2O + NAD+ + 3,4-Dihydroxyphenylacetaldehyde -> 2 H+ + NADH + (3,4-Dihydroxyphenyl)Acetate | cytosol | 1.2.1.5 | ALDH3A1 or ALDH3B2 or ALDH1A3 or ALDH3B1 | 11306106, 2071588
3, 4-Dihydroxyphenylacetaldehyde:NADP+ Oxidoreductase | H2O + NADP+ + 3,4-Dihydroxyphenylacetaldehyde <-> 2 H+ + NADPH + (3,4-Dihydroxyphenyl)Acetate | cytosol | 1.2.1.5 | ALDH3B2 or ALDH3B1 or ALDH3A1 | 11306106, 2071588
3, 4-Dihydroxyphenylethanol:NADP+ Reductase | H+ + NADPH + 3,4-Dihydroxyphenylacetaldehyde -> NADP+ + 3,4-Dihydroxyphenylethanol | cytosol | 1.1.1.2 | AKR1A1 | 10797558
Dopamine:Amet O-Methyltransferase | S-Adenosyl-L-Methionine + Dopamine -> H+ + S-Adenosyl-L-Homocysteine + 3-Methoxytyramine | cytosol | 2.1.1.6 | COMT or COMT | 1847521
RE1925 | 3-Methoxytyramine + Acetaldehyde <-> H2O + N-Methylsalsolinol | cytosol | - | - | 10556560, 8891913
Dopamine Sulfotransferase | 3'-Phosphoadenylyl Sulfate + Dopamine -> H+ + Adenosine 3,5-Bismonophosphate + Dopamine 3-O-Sulfate | cytosol | 2.8.2.1 | SULT1A2 or SULT1A1 or SULT1A2 or SULT1A3 or SULT1A1 or SULT1A3 or SULT1A1 or SULT1A1 or SULT1A3 or SULT1A1 | 11535246, 15293241
RE1918 | Dopamine + Acetaldehyde <-> H2O + (-)-Salsolinol | cytosol | - | - | 10556560, 8891913
Catechol O-Methyltransferase | S-Adenosyl-L-Methionine + (-)-Salsolinol -> H+ + S-Adenosyl-L-Homocysteine + N-Methylsalsolinol | cytosol | 2.1.1.6 | - | 10556560, 8891913
RE1919 | Pyruvate + Dopamine <-> H2O + Salsolinol 1-Carboxylate | cytosol | - | - | 10556560, 8891914
Aromatic-L-Amino-Acid Decarboxylase | Salsolinol 1-Carboxylate <-> 2 H+ + CO2 + 1,2-Dehydrosalsolinol | cytosol | 4.1.1.28 | - | 10556560, 8891913
RE2130 | Dopamine + Formaldehyde <-> H2O + 6,7-Dihydroxy-1,2,3,4-Tetrahydroisoquinoline | cytosol | 2.7.1.68 | - | 8891913
Peroxidase | Hydrogen Peroxide + Dopamine -> 2 H2O + Dopamine O-Quinone | cytosol | 1.11.1.7 | TPO or PRDX6 | 9164836
Glutathione Transferase | Reduced Glutathione + Dopamine O-Quinone <-> 5-S-Glutathionyl-Dopamine | cytosol | 2.5.1.18 | - | 10903891, 9164836
Dopamine-O-Quinone Cysteine Addition | L-Cysteine + Dopamine O-Quinone -> 5-S-Cysteinyldopamine | cytosol | - | - | 9952424
Dopamine 4-O-Sulfotransferase | 3'-Phosphoadenylyl Sulfate + Dopamine -> H+ + Adenosine 3,5-Bismonophosphate + Dopamine 4-O-Sulphate | cytosol | 2.8.2.1 | SULT1A1 or SULT1A3 or SULT1A1 or SULT1A3 or SULT1A1 or SULT1A1 or SULT1A3 or SULT1A1 | 23683503
Dopamine 4-O-Glucuronidation | Dopamine + Uridine-5'-Diphosphate-Glucuronate -> H+ + Uridine Diphosphate + Dopamine-4-O-Glucuronide | cytosol | 2.4.1.17 | (CHPF and CHSY1) or CHSY3 or CSGALNACT2 or CSGALNACT1 | 19116261
Dopamine 3-O-Glucuronidation | Dopamine + Uridine-5'-Diphosphate-Glucuronate -> H+ + Uridine Diphosphate + Dopamine-3-O-Glucuronide | cytosol | 2.4.1.17 | (CHPF and CHSY1) or CHSY3 or CSGALNACT2 or CSGALNACT1 | 23683503
L-Tyrosine Carboxy-Lyase | H+ + L-Tyrosine -> CO2 + Tyramine | cytosol | 4.1.1.28 | DDC | 6131938
Formation of Dopamine | Oxygen + H+ + NADPH + Tyramine -> H2O + NADP+ + Dopamine | cytosol | - | - | 23683503
Tyrosine:Dopa Oxidase | Oxygen + 2 L-Tyrosine -> 2 L-Dopa | cytosol | 1.14.18.1 | TYR | 5294951
Tyrosine Transaminase, Mitochondrial | 2-Oxoglutarate + L-Tyrosine <-> 3-(4-Hydroxyphenyl)Pyruvate + L-Glutamate | mitochondrion | 2.6.1.5 | TAT or GOT2 | 1973834
RE1915C | L-Cysteine + L-Dopaquinone <-> 5-S-Cysteinyldopa | cytosol | 1.1.1.184 | - | 8819121, 8931873
Glutathione Transferase | Reduced Glutathione + L-Dopaquinone <-> 5-S-Glutathionyl-L-Dopa | cytosol | 2.5.1.18 | - | 10903891
Tyrosine Transaminase | 2-Oxoglutarate + L-Tyrosine <-> 3-(4-Hydroxyphenyl)Pyruvate + L-Glutamate | cytosol | 2.6.1.5 | GOT1 or TAT | -
Acetylation of Tyrosine | Acetyl Coenzyme A + L-Tyrosine -> H+ + CoA + N-Acetyl-Tyrosine | mitochondrion | 2.3.1.1 | - | 7705801, 2507878, 11005799
L-Dopachrome Isomerase 1 | Oxygen + 2 2-Carboxy-2,3-Dihydro-5,6-Dihydroxyindole -> 2 H2O + 2 L-Dopachromate | cytosol | 1.14.18.1 | TYR | 5294951
RE3198 | H+ + NADH + L-Dopachromate <-> NAD+ + 2-Carboxy-2,3-Dihydro-5,6-Dihydroxyindole | cytosol | - | - | 11744399
Steryl-Sulfatase | H2O + 3,3-Diiodo-L-Thyronine 4-O-Sulfate <-> H+ + Sulfate + 3,3-Diiodo-L-Thyronine | cytosol | 3.1.6.2 | - | 11861502, 2765556, 3988241, 7263841, 8767510
RE0912 | 3'-Phosphoadenylyl Sulfate + 3,3-Diiodo-L-Thyronine -> H+ + Adenosine 3,5-Bismonophosphate + 3,3-Diiodo-L-Thyronine 4-O-Sulfate | cytosol | 3.1.2.2 | SULT4A1 or SULT1A3 | 10199779, 11397879, 12039030, 8767510, 9463486
Leukoaminochrome Autoxidation | Oxygen + Leukoaminochrome -> Hydrogen Peroxide + 2,3-Dihydro-1H-Indole-5,6-Dione | cytosol | - | - | 22966478
Dt-Diaphorase: NADP Quinone Oxireductase | H+ + NADPH + 2,3-Dihydro-1H-Indole-5,6-Dione -> NADP+ + Leukoaminochrome | cytosol | - | NQO1 | 22966478
Dt-Diaphorase: NAD Quinone Oxireductase | H+ + NADH + 2,3-Dihydro-1H-Indole-5,6-Dione -> NAD+ + Leukoaminochrome | cytosol | - | NQO1 | 22966478
2, 3-Dihydro-1H-Indole-5, 6-Dione Tautomerization | 2,3-Dihydro-1H-Indole-5,6-Dione <-> Dopaminochrome | cytosol | - | - | -

Subsystem: Tyrosine metabolism